AGORA2 Leuconostoc citreum LBAE C10: Transport, extracellular
Organism: Leuconostoc citreum LBAE C10
127 reactions and 86 genes.
Reactions are grouped by the subsystem they have in other AGORA2 strains.

1. meso-2,6-Diaminoheptanedioate transport via proton symport, reversible (26DAPt2r)
   meso-2,6-Diaminoheptanedioate [extracellular] + H+ [extracellular] ⇌ meso-2,6-Diaminoheptanedioate [cytoplasm] + H+ [cytoplasm]

2. Acetaldehyde Reversible Transport (ACALDt)
   Acetaldehyde [extracellular] ⇌ Acetaldehyde [cytoplasm]

3. N-Acetyl-D-glucosamine transport via PEP:Pyr PTS (ACGApts), EC 2.7.1.69
   N-acetyl-D-glucosamine [extracellular] + Phosphoenolpyruvate [cytoplasm] → N-acetyl-D-glucosamine 6-phosphate(2-) [cytoplasm] + Pyruvate [cytoplasm]
   Genes: LEUCOC10_RS00095 and unknown genes

4. acetate transporter (ACtr)
   Acetate [extracellular] ⇌ Acetate [cytoplasm]

5. 2-oxoglutarate reversible transport via symport (AKGt2r)
   2-Oxoglutarate [extracellular] + H+ [extracellular] ⇌ 2-Oxoglutarate [cytoplasm] + H+ [cytoplasm]
   Genes: LEUCOC10_RS05860 or LEUCOC10_RS01815

6. L-alanyl-L-aspartate transport via ABC system (ALAASPabc)
   L-alanyl-L-aspartate [extracellular] + ATP [cytoplasm] + H2O [cytoplasm] → ADP [cytoplasm] + L-alanyl-L-aspartate [cytoplasm] + H+ [cytoplasm] + phosphate [cytoplasm]
   Genes: LEUCOC10_RS01175 or LEUCOC10_RS01185 or LEUCOC10_RS01180 or LEUCOC10_RS01195 or LEUCOC10_RS00145

7. L-alanyl-L-glutamine transport via ABC system (ALAGLNabc)
   L-alanyl-L-glutamine [extracellular] + ATP [cytoplasm] + H2O [cytoplasm] → ADP [cytoplasm] + L-alanyl-L-glutamine [cytoplasm] + H+ [cytoplasm] + phosphate [cytoplasm]
   Genes: LEUCOC10_RS01175 or LEUCOC10_RS01185 or LEUCOC10_RS01180 or LEUCOC10_RS00145 or LEUCOC10_RS01195

8. L-alanyl-L-glutamate transport via ABC system (ALAGLUabc)
   L-alanyl-L-glutamate [extracellular] + ATP [cytoplasm] + H2O [cytoplasm] → ADP [cytoplasm] + L-alanyl-L-glutamate [cytoplasm] + H+ [cytoplasm] + phosphate [cytoplasm]
   Genes: LEUCOC10_RS01175 or LEUCOC10_RS01185 or LEUCOC10_RS01180 or LEUCOC10_RS01195 or LEUCOC10_RS00145

9. L-alanylglycine transport via ABC system (ALAGLYabc)
   L-alanylglycine [extracellular] + ATP [cytoplasm] + H2O [cytoplasm] → ADP [cytoplasm] + L-alanylglycine [cytoplasm] + H+ [cytoplasm] + phosphate [cytoplasm]
   Genes: LEUCOC10_RS01175 or LEUCOC10_RS01185 or LEUCOC10_RS01180 or LEUCOC10_RS01195 or LEUCOC10_RS00145

10. L-alanyl-L-histidine transport via ABC system (ALAHISabc)
   L-alanyl-L-histidine [extracellular] + ATP [cytoplasm] + H2O [cytoplasm] → ADP [cytoplasm] + L-alanyl-L-histidine [cytoplasm] + H+ [cytoplasm] + phosphate [cytoplasm]
   Genes: LEUCOC10_RS01175 or LEUCOC10_RS01185 or LEUCOC10_RS01180 or LEUCOC10_RS01195 or LEUCOC10_RS00145

11. L-alanyl-L-leucine transport via ABC system (ALALEUabc)
   L-alanyl-L-leucine [extracellular] + ATP [cytoplasm] + H2O [cytoplasm] → ADP [cytoplasm] + L-alanyl-L-leucine [cytoplasm] + H+ [cytoplasm] + phosphate [cytoplasm]
   Genes: LEUCOC10_RS01175 or LEUCOC10_RS01185 or LEUCOC10_RS01180 or LEUCOC10_RS00145 or LEUCOC10_RS01195

12. L-alanyl-L-threonine transport via ABC system (ALATHRabc)
   L-alanyl-L-threonine [extracellular] + ATP [cytoplasm] + H2O [cytoplasm] → ADP [cytoplasm] + L-alanyl-L-threonine [cytoplasm] + H+ [cytoplasm] + phosphate [cytoplasm]
   Genes: LEUCOC10_RS01175 or LEUCOC10_RS01185 or LEUCOC10_RS01180 or LEUCOC10_RS00145 or LEUCOC10_RS01195

13. Allatoin transport in via proton symport (ALLTNt2r)
   Allantoin [extracellular] + H+ [extracellular] ⇌ Allantoin [cytoplasm] + H+ [cytoplasm]
   Genes: LEUCOC10_RS02960

14. arbutin transport via PEP:Pyr PTS (ARBTpts)
   Arbutin [extracellular] + Phosphoenolpyruvate [cytoplasm] → Arbutin 6-phosphate [cytoplasm] + Pyruvate [cytoplasm]
   Genes: LEUCOC10_RS00095 and unknown gene and (LEUCOC10_RS03100 or LEUCOC10_RS01295) and (LEUCOC10_RS01295 or LEUCOC10_RS03100) and (LEUCOC10_RS01295 or LEUCOC10_RS03100)

15. L-arabinose transport via ABC system (ARBabc), EC 3.6.3.17
   L-arabinose [extracellular] + ATP [cytoplasm] + H2O [cytoplasm] → ADP [cytoplasm] + L-arabinose [cytoplasm] + H+ [cytoplasm] + phosphate [cytoplasm]

16. L-arabinose transport via proton symport (ARBt2r)
   L-arabinose [extracellular] + H+ [extracellular] ⇌ L-arabinose [cytoplasm] + H+ [cytoplasm]
   Genes: LEUCOC10_RS08225

17. arsenobetaine transport in via ABC system (ARSENBabc)
   Arsenobetaine [extracellular] + ATP [cytoplasm] + H2O [cytoplasm] → ADP [cytoplasm] + Arsenobetaine [cytoplasm] + H+ [cytoplasm] + phosphate [cytoplasm]
   Genes: LEUCOC10_RS06595 and LEUCOC10_RS06590 and LEUCOC10_RS06590

18. L-asparagine reversible transport via proton symport (ASNt2r)
   L-asparagine [extracellular] + H+ [extracellular] ⇌ L-asparagine [cytoplasm] + H+ [cytoplasm]

19. Biotin transport via ABC system (BTNabc)
   ATP [cytoplasm] + Biotin [extracellular] + H2O [cytoplasm] → ADP [cytoplasm] + Biotin [cytoplasm] + H+ [cytoplasm] + phosphate [cytoplasm]
   Genes: LEUCOC10_RS06605

20. Benzamide transport via proton symport (BZAMt2r)
   Benzamide [extracellular] + H+ [extracellular] ⇌ Benzamide [cytoplasm] + H+ [cytoplasm]

21. beta-glucuronidase reaction product export Benzoate (BZte)
   benzoate [cytoplasm] → benzoate [extracellular]

22. Calcium transport via proton antiport, irreversible (CAt4i)
   calcium(2+) [extracellular] + H+ [cytoplasm] → calcium(2+) [cytoplasm] + H+ [extracellular]

23. cadmium transport out via ABC system (CD2abc1), EC 3.6.3.3, 3.6.3.46
   ATP [cytoplasm] + Cadmium [cytoplasm] + H2O [cytoplasm] → ADP [cytoplasm] + Cadmium [extracellular] + H+ [cytoplasm] + phosphate [cytoplasm]
   Genes: LEUCOC10_RS06040

24. cadmium transport out via antiport, reversible (CD2t6r)
   Cadmium [cytoplasm] + H+ [extracellular] + potassium [extracellular] ⇌ Cadmium [extracellular] + H+ [cytoplasm] + potassium [cytoplasm]
   Genes: LEUCOC10_RS04310

25. potassium transport via uniport reversible (facilitated diffusion) (Kt1r)
   potassium [extracellular] ⇌ potassium [cytoplasm]

26. potassium proton antiporter irreversible (Kt3)
   H+ [extracellular] + potassium [cytoplasm] → H+ [cytoplasm] + potassium [extracellular]
   Genes: LEUCOC10_RS05955 or LEUCOC10_RS05960

27. Zinc transport out via antiport (ZN2t4)
   H+ [extracellular] + potassium [extracellular] + Zinc [cytoplasm] ⇌ H+ [cytoplasm] + potassium [cytoplasm] + Zinc [extracellular]
   Genes: LEUCOC10_RS04310

28. zinc transport via ABC system (ZNabc), EC 3.6.3.5
   ATP [cytoplasm] + H2O [cytoplasm] + Zinc [extracellular] → ADP [cytoplasm] + H+ [cytoplasm] + phosphate [cytoplasm] + Zinc [cytoplasm]
   Genes: (LEUCOC10_RS06770 or LEUCOC10_RS07415) and (LEUCOC10_RS06765 or LEUCOC10_RS07410) and (LEUCOC10_RS06350 or LEUCOC10_RS07420)

29. cellobiose transport via PEPPyr PTS (CELBpts)
   cellobiose [extracellular] + Phosphoenolpyruvate [cytoplasm] → 6-Phospho-beta-D-glucosyl-(1,4)-D-glucose [cytoplasm] + Pyruvate [cytoplasm]
   Genes: (LEUCOC10_RS02790 and LEUCOC10_RS07190) or LEUCOC10_RS02795

30. L-cysteinylglycine transport via ABC system (CGLYabc)
   ATP [cytoplasm] + L-cysteinylglycine [extracellular] + H2O [cytoplasm] → ADP [cytoplasm] + L-cysteinylglycine [cytoplasm] + H+ [cytoplasm] + phosphate [cytoplasm]
   Genes: LEUCOC10_RS01175 or LEUCOC10_RS01185 or LEUCOC10_RS01180 or LEUCOC10_RS01195 or LEUCOC10_RS00145

31. CO2 Transporter via Diffusion (CO2t)
   CO2 [extracellular] ⇌ CO2 [cytoplasm]

32. cobalt transport in/out via permease (no H+) (COBALTt5)
   Co2+ [cytoplasm] ⇌ Co2+ [extracellular]
   Genes: LEUCOC10_RS08985

33. cytosine transport inout via proton symporter (CSNt6)
   cytosine [extracellular] + H+ [extracellular] ⇌ cytosine [cytoplasm] + H+ [cytoplasm]
   Genes: LEUCOC10_RS02960

34. Crotono-betaine ABC transport (CTBTabc)
   ATP [cytoplasm] + crotonobetaine [extracellular] + H2O [cytoplasm] → ADP [cytoplasm] + crotonobetaine [cytoplasm] + H+ [cytoplasm] + phosphate [cytoplasm]
   Genes: LEUCOC10_RS06595 and LEUCOC10_RS06590 and LEUCOC10_RS06590

35. diacetyl transport out via proton antiport (DACTt3)
   Diacetyl [cytoplasm] + H+ [extracellular] → Diacetyl [extracellular] + H+ [cytoplasm]

36. D-Alanine Transport via Proton Symport (DALAt2r)
   D-alanine [extracellular] + H+ [extracellular] ⇌ D-alanine [cytoplasm] + H+ [cytoplasm]
   Genes: LEUCOC10_RS05915 or (LEUCOC10_RS05915 and unknown gene)

37. Dextrin uptake via ABC transporter (DEXTRINabc)
   ATP [cytoplasm] + Dextrin [extracellular] + H2O [cytoplasm] → ADP [cytoplasm] + Dextrin [cytoplasm] + H+ [cytoplasm] + phosphate [cytoplasm]

38. Gemcitabine (2,2-difluorodeoxycytidine) Purine nucleoside ABC transporter (DFDCYTDabc)
   ATP [cytoplasm] + Gemcitabine [extracellular] + H2O [cytoplasm] → ADP [cytoplasm] + Gemcitabine [cytoplasm] + H+ [cytoplasm] + phosphate [cytoplasm]

39. 2,2-Difluorodeoxyuridine export (DFDURIte)
   2,2-Difluorodeoxyuridine [cytoplasm] → 2,2-Difluorodeoxyuridine [extracellular]

40. d_Serine transport via proton symport (DSERt2r)
   H+ [extracellular] + D-serine [extracellular] ⇌ H+ [cytoplasm] + D-serine [cytoplasm]
   Genes: LEUCOC10_RS05915

41. D-Lactate Transport via Proton Symport (D_LACt2)
   H+ [extracellular] + D-lactate [extracellular] ⇌ H+ [cytoplasm] + D-lactate [cytoplasm]

42. ethanol reversible transport via proton symport (ETOHt2r)
   Ethanol [extracellular] + H+ [extracellular] ⇌ Ethanol [cytoplasm] + H+ [cytoplasm]

43. iron (II) transport via ABC system (FE2abc)
   ATP [cytoplasm] + Fe2+ [extracellular] + H2O [cytoplasm] → ADP [cytoplasm] + Fe2+ [cytoplasm] + H+ [cytoplasm] + phosphate [cytoplasm]

44. iron (III) transport via ABC system (FE3abc), EC 3.6.3.30
   ATP [cytoplasm] + Fe3+ [extracellular] + H2O [cytoplasm] → ADP [cytoplasm] + Fe3+ [cytoplasm] + H+ [cytoplasm] + phosphate [cytoplasm]

45. Folate Transport via Proton Symport (FOLt)
   Folate [extracellular] + H+ [extracellular] ⇌ Folate [cytoplasm] + H+ [cytoplasm]

46. D-fructose transport via PEP:Pyr PTS (FRUpts)
   D-Fructose [extracellular] + Phosphoenolpyruvate [cytoplasm] → D-Fructose 1-phosphate [cytoplasm] + Pyruvate [cytoplasm]
   Genes: unknown genes and LEUCOC10_RS00095 and unknown gene

47. Galactitol transport via PEP:Pyr PTS (GALTpts)
   galactitol [extracellular] + Phosphoenolpyruvate [cytoplasm] → Galactitol 1-phosphate [cytoplasm] + Pyruvate [cytoplasm]
   Genes: unknown genes and LEUCOC10_RS00095 and unknown gene

48. D-Galactose Transport via Proton Symport (GALt2_2)
   D-Galactose [extracellular] + 2 H+ [extracellular] ⇌ D-Galactose [cytoplasm] + 2 H+ [cytoplasm]
   Genes: LEUCOC10_RS08225 or LEUCOC10_RS00190

49. D-glucosamine transport via PEP:Pyr PTS (GAMpts)
   D-Glucosamine [extracellular] + Phosphoenolpyruvate [cytoplasm] → D-Glucosamine 6-phosphate [cytoplasm] + Pyruvate [cytoplasm]
   Genes: LEUCOC10_RS00095 and unknown gene

50. gbbtn[c] ABC transport (GBBTNabc)
   ATP [cytoplasm] + gamma-butyrobetaine [extracellular] + H2O [cytoplasm] → ADP [cytoplasm] + gamma-butyrobetaine [cytoplasm] + H+ [cytoplasm] + phosphate [cytoplasm]
   Genes: LEUCOC10_RS06590 and LEUCOC10_RS06590 and LEUCOC10_RS06595

51. D-gluconate transport via proton symport, reversible (GLCNt2r)
   D-gluconate [extracellular] + H+ [extracellular] ⇌ D-gluconate [cytoplasm] + H+ [cytoplasm]
   Genes: LEUCOC10_RS06050 or LEUCOC10_RS07910

52. D-glucose transport via PEP:Pyr PTS (GLCpts)
   D-glucose [extracellular] + Phosphoenolpyruvate [cytoplasm] → D-Glucose 6-phosphate [cytoplasm] + Pyruvate [cytoplasm]
   Genes: unknown genes and LEUCOC10_RS00095

53. D-glucose transport in via proton symport (GLCt2)
   D-glucose [extracellular] + H+ [extracellular] → D-glucose [cytoplasm] + H+ [cytoplasm]
   Genes: LEUCOC10_RS00190

54. L-glutamine transport via ABC system (GLNabc), EC 3.6.3.21
   ATP [cytoplasm] + L-glutamine [extracellular] + H2O [cytoplasm] → ADP [cytoplasm] + L-glutamine [cytoplasm] + H+ [cytoplasm] + phosphate [cytoplasm]
   Genes: (LEUCOC10_RS02310 or LEUCOC10_RS01210) and (LEUCOC10_RS01205 or LEUCOC10_RS01200 or LEUCOC10_RS02310) and unknown gene

55. Glycyl-L-asparagine transport via ABC system (GLYASNabc)
   ATP [cytoplasm] + Glycyl-L-asparagine [extracellular] + H2O [cytoplasm] → ADP [cytoplasm] + Glycyl-L-asparagine [cytoplasm] + H+ [cytoplasm] + phosphate [cytoplasm]
   Genes: LEUCOC10_RS01175 or LEUCOC10_RS01185 or LEUCOC10_RS01180 or LEUCOC10_RS01195 or LEUCOC10_RS00145

56. Glycyl-L-aspartate transport via ABC system (GLYASPabc)
   ATP [cytoplasm] + Glycyl-L-aspartate [extracellular] + H2O [cytoplasm] → ADP [cytoplasm] + Glycyl-L-aspartate [cytoplasm] + H+ [cytoplasm] + phosphate [cytoplasm]
   Genes: LEUCOC10_RS01175 or LEUCOC10_RS01185 or LEUCOC10_RS01180 or LEUCOC10_RS01195 or LEUCOC10_RS00145

57. Glycine betaine transport via ABC system (GLYBabc)
   ATP [cytoplasm] + glycine betaine [extracellular] + H2O [cytoplasm] → ADP [cytoplasm] + glycine betaine [cytoplasm] + H+ [cytoplasm] + phosphate [cytoplasm]
   Genes: (LEUCOC10_RS06590 and LEUCOC10_RS06590 and LEUCOC10_RS06595) or LEUCOC10_RS07975 or LEUCOC10_RS06595

58. sn-Glycerol 3-phosphate transport via ABC system (GLYC3Pabc), EC 3.6.3.20
   ATP [cytoplasm] + Glycerol 3-phosphate [extracellular] + H2O [cytoplasm] → ADP [cytoplasm] + Glycerol 3-phosphate [cytoplasm] + H+ [cytoplasm] + phosphate [cytoplasm]
   Genes: LEUCOC10_RS03390 or LEUCOC10_RS03375 or LEUCOC10_RS03380 or LEUCOC10_RS03385

59. Gly-Cys ABC transporter (GLYCYSabc)
   ATP [cytoplasm] + Gly-Cys [extracellular] + H2O [cytoplasm] → ADP [cytoplasm] + Gly-Cys [cytoplasm] + H+ [cytoplasm] + phosphate [cytoplasm]
   Genes: LEUCOC10_RS01175 or LEUCOC10_RS01185 or LEUCOC10_RS01180 or LEUCOC10_RS00145 or LEUCOC10_RS01195

60. Glycerol Transport via Channel (GLYCt)
   Glycerol [cytoplasm] ⇌ Glycerol [extracellular]
   Genes: LEUCOC10_RS02665

61. Glycyl-L-glutamine transport via ABC system (GLYGLNabc)
   ATP [cytoplasm] + Glycyl-L-glutamine [extracellular] + H2O [cytoplasm] → ADP [cytoplasm] + Glycyl-L-glutamine [cytoplasm] + H+ [cytoplasm] + phosphate [cytoplasm]
   Genes: LEUCOC10_RS01175 or LEUCOC10_RS01185 or LEUCOC10_RS01180 or LEUCOC10_RS00145 or LEUCOC10_RS01195

62. Glycyl-L-glutamate transport via ABC system (GLYGLUabc)
   ATP [cytoplasm] + Glycyl-L-glutamate [extracellular] + H2O [cytoplasm] → ADP [cytoplasm] + Glycyl-L-glutamate [cytoplasm] + H+ [cytoplasm] + phosphate [cytoplasm]
   Genes: LEUCOC10_RS01175 or LEUCOC10_RS01185 or LEUCOC10_RS01180 or LEUCOC10_RS01195 or LEUCOC10_RS00145

63. Transport of Glycylleucine by the Apical Pept1 Amino Acid Transporters (GLYLEUPEPT1tc)
   Glycylleucine [extracellular] + H+ [extracellular] → Glycylleucine [cytoplasm] + H+ [cytoplasm]
   Genes: LEUCOC10_RS01175 or LEUCOC10_RS01185 or LEUCOC10_RS01180 or LEUCOC10_RS01195 or LEUCOC10_RS00145

64. Glycyl-L-methionine transport via ABC system (GLYMETabc)
   ATP [cytoplasm] + Glycyl-L-methionine [extracellular] + H2O [cytoplasm] → ADP [cytoplasm] + Glycyl-L-methionine [cytoplasm] + H+ [cytoplasm] + phosphate [cytoplasm]
   Genes: LEUCOC10_RS01175 or LEUCOC10_RS01185 or LEUCOC10_RS01180 or LEUCOC10_RS00145 or LEUCOC10_RS01195

65. Glycyl-L-phenylalanine transport via ABC system (GLYPHEabc)
   ATP [cytoplasm] + Glycylphenylalanine [extracellular] + H2O [cytoplasm] → ADP [cytoplasm] + Glycylphenylalanine [cytoplasm] + H+ [cytoplasm] + phosphate [cytoplasm]
   Genes: LEUCOC10_RS01175 or LEUCOC10_RS01185 or LEUCOC10_RS01180 or LEUCOC10_RS00145 or LEUCOC10_RS01195

66. Glycyl-L-proline transport via ABC system (GLYPROabc)
   ATP [cytoplasm] + Glycylproline [extracellular] + H2O [cytoplasm] → ADP [cytoplasm] + Glycylproline [cytoplasm] + H+ [cytoplasm] + phosphate [cytoplasm]
   Genes: LEUCOC10_RS01175 or LEUCOC10_RS01185 or LEUCOC10_RS01180 or LEUCOC10_RS00145 or LEUCOC10_RS01195

67. Glycyl-L-tyrosine transport via ABC system (GLYTYRabc)
   ATP [cytoplasm] + Glycyl-L-tyrosine [extracellular] + H2O [cytoplasm] → ADP [cytoplasm] + Glycyl-L-tyrosine [cytoplasm] + H+ [cytoplasm] + phosphate [cytoplasm]
   Genes: LEUCOC10_RS01175 or LEUCOC10_RS01185 or LEUCOC10_RS01180 or LEUCOC10_RS01195 or LEUCOC10_RS00145

68. Glycine Reversible Transport via Proton Symport (GLYt2r)
   Glycine [extracellular] + H+ [extracellular] ⇌ Glycine [cytoplasm] + H+ [cytoplasm]
   Genes: LEUCOC10_RS05915

69. H2O Transport via Diffusion (H2Ot)
   H2O [extracellular] ⇌ H2O [cytoplasm]

70. Heme transport via ABC system (HEMEti), EC 3.6.3.41
   ATP [cytoplasm] + H2O [cytoplasm] + Protoheme [extracellular] → ADP [cytoplasm] + H+ [cytoplasm] + Protoheme [cytoplasm] + phosphate [cytoplasm]

71. Mercury (Hg+2) ABC transporter (HG2abc)
   ATP [cytoplasm] + H2O [cytoplasm] + Hg2+ [cytoplasm] → ADP [cytoplasm] + H+ [cytoplasm] + Hg2+ [extracellular] + phosphate [cytoplasm]
   Genes: LEUCOC10_RS06040

72. L-histidine reversible transport via proton symport (HISt2r)
   H+ [extracellular] + L-histidine [extracellular] ⇌ H+ [cytoplasm] + L-histidine [cytoplasm]

73. Hypoxanthine Transport (HYXNt)
   Hypoxanthine [extracellular] ⇌ Hypoxanthine [cytoplasm]
   Genes: LEUCOC10_RS07805 or LEUCOC10_RS03775

74. L-isoleucine transport via ABC system (ILEabc)
   ATP [cytoplasm] + H2O [cytoplasm] + L-isoleucine [extracellular] → ADP [cytoplasm] + H+ [cytoplasm] + L-isoleucine [cytoplasm] + phosphate [cytoplasm]
   Genes: LEUCOC10_RS02735 or LEUCOC10_RS02745 or LEUCOC10_RS02740 or LEUCOC10_RS02750

75. L-isoleucine reversible transport via proton symport (ILEt2r)
   H+ [extracellular] + L-isoleucine [extracellular] ⇌ H+ [cytoplasm] + L-isoleucine [cytoplasm]
   Genes: LEUCOC10_RS02770

76. L-leucine transport via ABC system (LEUabc)
   ATP [cytoplasm] + H2O [cytoplasm] + L-leucine [extracellular] → ADP [cytoplasm] + H+ [cytoplasm] + L-leucine [cytoplasm] + phosphate [cytoplasm]
   Genes: LEUCOC10_RS02735 or LEUCOC10_RS02745 or LEUCOC10_RS02740 or LEUCOC10_RS02750 or LEUCOC10_RS02755

77. L-leucine reversible transport via proton symport (LEUt2r)
   H+ [extracellular] + L-leucine [extracellular] ⇌ H+ [cytoplasm] + L-leucine [cytoplasm]
   Genes: LEUCOC10_RS02770

78. L-lysine reversible transport via proton symport (LYSt2r)
   H+ [extracellular] + L-lysine [extracellular] ⇌ H+ [cytoplasm] + L-lysine [cytoplasm]
   Genes: LEUCOC10_RS00875

79. na1[c]/malate symporter (MALNAt)
   L-malate [extracellular] + Sodium [extracellular] ⇌ L-malate [cytoplasm] + Sodium [cytoplasm]
   Genes: LEUCOC10_RS05860

80. L-malate reversible transport via proton symport (MALt2r)
   H+ [extracellular] + L-malate [extracellular] ⇌ H+ [cytoplasm] + L-malate [cytoplasm]
   Genes: LEUCOC10_RS05860

81. maltose transport via ABC system (MALTabc), EC 3.6.3.19
   ATP [cytoplasm] + H2O [cytoplasm] + Maltose [extracellular] → ADP [cytoplasm] + H+ [cytoplasm] + Maltose [cytoplasm] + phosphate [cytoplasm]

82. maltose transport via PEP:Pyr PTS (MALTpts)
   Maltose [extracellular] + Phosphoenolpyruvate [cytoplasm] → Maltose 6-phosphate [cytoplasm] + Pyruvate [cytoplasm]
   Genes: unknown genes and LEUCOC10_RS00095 and unknown gene

83. mannose transport via ABC transporter (MANabc)
   ATP [cytoplasm] + H2O [cytoplasm] + D-Mannose [extracellular] → ADP [cytoplasm] + H+ [cytoplasm] + D-Mannose [cytoplasm] + phosphate [cytoplasm]

84. D-mannose transport via PEP:Pyr PTS (MANpts)
   D-Mannose [extracellular] + Phosphoenolpyruvate [cytoplasm] → D-Mannose 6-phosphate [cytoplasm] + Pyruvate [cytoplasm]
   Genes: LEUCOC10_RS04820 or (LEUCOC10_RS00095 and LEUCOC10_RS04830 and LEUCOC10_RS04825 and unknown gene and LEUCOC10_RS04830)

85. L-methionyl-L-alanine transport via ABC system (METALAabc)
   ATP [cytoplasm] + H2O [cytoplasm] + L-methionyl-L-alanine [extracellular] → ADP [cytoplasm] + H+ [cytoplasm] + L-methionyl-L-alanine [cytoplasm] + phosphate [cytoplasm]
   Genes: LEUCOC10_RS01175 or LEUCOC10_RS01185 or LEUCOC10_RS01180 or LEUCOC10_RS01195 or LEUCOC10_RS00145

86. D-methionine transport via ABC system (METDabc)
   ATP [cytoplasm] + H2O [cytoplasm] + D-Methionine [extracellular] → ADP [cytoplasm] + H+ [cytoplasm] + D-Methionine [cytoplasm] + phosphate [cytoplasm]
   Genes: unknown gene and (LEUCOC10_RS04450 or LEUCOC10_RS04445) and LEUCOC10_RS04465

87. L-methionine S-oxide transport via ABC system (METSOX1abc)
   ATP [cytoplasm] + H2O [cytoplasm] + L-Methionine Sulfoxide [extracellular] → ADP [cytoplasm] + H+ [cytoplasm] + L-Methionine Sulfoxide [cytoplasm] + phosphate [cytoplasm]
   Genes: LEUCOC10_RS04465 and (LEUCOC10_RS04445 or LEUCOC10_RS04450) and unknown gene

88. L-methionine R-oxide transport via ABC system (METSOX2abc)
   ATP [cytoplasm] + H2O [cytoplasm] + L-methionine-R-sulfoxide [extracellular] → ADP [cytoplasm] + H+ [cytoplasm] + L-methionine-R-sulfoxide [cytoplasm] + phosphate [cytoplasm]
   Genes: unknown gene and (LEUCOC10_RS04450 or LEUCOC10_RS04445) and LEUCOC10_RS04465

89. L-methionine transport via ABC system (METabc)
   ATP [cytoplasm] + H2O [cytoplasm] + L-methionine [extracellular] → ADP [cytoplasm] + H+ [cytoplasm] + L-methionine [cytoplasm] + phosphate [cytoplasm]
   Genes: LEUCOC10_RS04465 and (LEUCOC10_RS04450 or LEUCOC10_RS04445) and unknown gene

90. mannitol transport via PEP:Pyr PTS (MNLpts)
   D-Mannitol [extracellular] + Phosphoenolpyruvate [cytoplasm] → D-Mannitol 1-phosphate [cytoplasm] + Pyruvate [cytoplasm]
   Genes: unknown genes and LEUCOC10_RS00095

91. manganese transport in via proton symport (MNt2)
   H+ [extracellular] + Mn2+ [extracellular] → H+ [cytoplasm] + Mn2+ [cytoplasm]
   Genes: LEUCOC10_RS04305

92. sodium transport out via proton antiport (NAt3)
   H+ [extracellular] + Sodium [cytoplasm] → H+ [cytoplasm] + Sodium [extracellular]
   Genes: LEUCOC10_RS03940 or LEUCOC10_RS08785 or LEUCOC10_RS08040 or LEUCOC10_RS03355 or (unknown gene and (LEUCOC10_RS08785 or LEUCOC10_RS03940 or LEUCOC10_RS03355 or LEUCOC10_RS08040))

93. Transport of Ammonium ion (NH4tb), EC 3.2.1.18
   Ammonium [extracellular] ⇌ Ammonium [cytoplasm]

94. nickel transport via ABC system (NIabc), EC 3.6.3.24
   ATP [cytoplasm] + H2O [cytoplasm] + nickel [extracellular] → ADP [cytoplasm] + H+ [cytoplasm] + nickel [cytoplasm] + phosphate [cytoplasm]
   Genes: LEUCOC10_RS00210

95. NMN permease (NMNP)
   NMN [extracellular] → NMN [cytoplasm]
   Genes: LEUCOC10_RS05055

96. O2 transport in via diffusion (O2t5i)
   O2 [extracellular] → O2 [cytoplasm]

97. Lead (Pb+2) ABC transporter (PBt)
   ATP [cytoplasm] + H2O [cytoplasm] + Lead [cytoplasm] → ADP [cytoplasm] + H+ [cytoplasm] + Lead [extracellular] + phosphate [cytoplasm]
   Genes: LEUCOC10_RS06040

98. L-phenylalanine reversible transport via proton symport (PHEt2r)
   H+ [extracellular] + L-phenylalanine [extracellular] ⇌ H+ [cytoplasm] + L-phenylalanine [cytoplasm]

99. phosphate transport via ABC system (PIabc), EC 3.6.3.27
   ATP [cytoplasm] + H2O [cytoplasm] + phosphate [extracellular] → ADP [cytoplasm] + H+ [cytoplasm] + 2 phosphate [cytoplasm]
   Genes: (LEUCOC10_RS05545 or LEUCOC10_RS05540) and (LEUCOC10_RS05570 or LEUCOC10_RS05560) and LEUCOC10_RS05555 and LEUCOC10_RS05550

100. Pantothenate sodium symporter (PNTOt4)
   Sodium [extracellular] + (R)-Pantothenate [extracellular] → Sodium [cytoplasm] + (R)-Pantothenate [cytoplasm]

101. L-proline transport via ABC system (PROabc)
   ATP [cytoplasm] + H2O [cytoplasm] + L-proline [extracellular] → ADP [cytoplasm] + H+ [cytoplasm] + phosphate [cytoplasm] + L-proline [cytoplasm]
   Genes: LEUCOC10_RS07975

102. Putrescine-ABC transport (PTRCabc), EC 3.6.3.31
   ATP [cytoplasm] + H2O [cytoplasm] + Putrescine [extracellular] → ADP [cytoplasm] + H+ [cytoplasm] + phosphate [cytoplasm] + Putrescine [cytoplasm]
   Genes: unknown gene and LEUCOC10_RS00775 and unknown gene and LEUCOC10_RS00790 and unknown gene and LEUCOC10_RS00780 and LEUCOC10_RS00785

103. Ubiquinone-8 uptake via ABC transporter (Q8abc)
   ATP [cytoplasm] + H2O [cytoplasm] + Ubiquinone-8 [extracellular] → ADP [cytoplasm] + H+ [cytoplasm] + phosphate [cytoplasm] + Ubiquinone-8 [cytoplasm]

104. riboflavin transport in via proton symport reversible (RIBFLVt2r)
   H+ [extracellular] + Riboflavin [extracellular] ⇌ H+ [cytoplasm] + Riboflavin [cytoplasm]

105. salicin transport via PEP:Pyr PTS (SALCpts)
   Phosphoenolpyruvate [cytoplasm] + Salicin [extracellular] → Pyruvate [cytoplasm] + Salicin 6-phosphate [cytoplasm]
   Genes: (LEUCOC10_RS03100 or LEUCOC10_RS01295) and (LEUCOC10_RS03100 or LEUCOC10_RS01295) and LEUCOC10_RS00095 and (LEUCOC10_RS01295 or LEUCOC10_RS03100) and unknown gene

106. D sorbitol transport via PEPPyr PTS (SBTpts)
   Phosphoenolpyruvate [cytoplasm] + D-glucitol [extracellular] → Pyruvate [cytoplasm] + D-Sorbitol 6-phosphate [cytoplasm]
   Genes: LEUCOC10_RS00095 and unknown genes

107. L-serine reversible transport via proton symport (SERt2r)
   H+ [extracellular] + L-serine [extracellular] ⇌ H+ [cytoplasm] + L-serine [cytoplasm]
   Genes: LEUCOC10_RS05915

108. Siroheme transport via ABC system (SHEMEabc)
   ATP [cytoplasm] + H2O [cytoplasm] + Siroheme [extracellular] → ADP [cytoplasm] + H+ [cytoplasm] + phosphate [cytoplasm] + Siroheme [cytoplasm]

109. sulfate transport in via proton symport (SO4t2)
   H+ [extracellular] + sulfate [extracellular] ⇌ H+ [cytoplasm] + sulfate [cytoplasm]

110. spermidine transport via ABC system (SPMDabc), EC 3.6.3.31
   ATP [cytoplasm] + H2O [cytoplasm] + Spermidine [extracellular] → ADP [cytoplasm] + H+ [cytoplasm] + phosphate [cytoplasm] + Spermidine [cytoplasm]
   Genes: LEUCOC10_RS00780 and LEUCOC10_RS00785 and unknown gene and LEUCOC10_RS00790 and unknown gene and LEUCOC10_RS00775 and unknown gene

111. succinate transport via proton symport (SUCCt2r)
   H+ [extracellular] + Succinate [extracellular] ⇌ H+ [cytoplasm] + Succinate [cytoplasm]

112. sucrose transport via PEP:Pyr PTS (SUCpts), EC 2.7.1.69
   Phosphoenolpyruvate [cytoplasm] + Sucrose [extracellular] → Pyruvate [cytoplasm] + Sucrose 6-phosphate [cytoplasm]
   Genes: unknown gene and LEUCOC10_RS03700 and LEUCOC10_RS00095 and LEUCOC10_RS03700

113. thiamine transport via ABC system (THMabc)
   ATP [cytoplasm] + H2O [cytoplasm] + Thiamin [extracellular] → ADP [cytoplasm] + H+ [cytoplasm] + phosphate [cytoplasm] + Thiamin [cytoplasm]
   Genes: LEUCOC10_RS04505 and LEUCOC10_RS04500 and unknown gene

114. Thiamine Transport in via Proton Antiport (THMt3)
   H+ [cytoplasm] + Thiamin [extracellular] ⇌ H+ [extracellular] + Thiamin [cytoplasm]
   Genes: LEUCOC10_RS02960

115. trehalose transport via PEP:Pyr PTS (TREpts), EC 2.7.1.69
   Phosphoenolpyruvate [cytoplasm] + Trehalose [extracellular] → Pyruvate [cytoplasm] + alpha,alpha-Trehalose 6-phosphate [cytoplasm]
   Genes: LEUCOC10_RS04600 and LEUCOC10_RS00095 and unknown gene and LEUCOC10_RS04600

116. L-tryptophan reversible transport via proton symport (TRPt2r)
   H+ [extracellular] + L-tryptophan [extracellular] ⇌ H+ [cytoplasm] + L-tryptophan [cytoplasm]

117. L-tyrosine reversible transport via proton symport (TYRt2r)
   H+ [extracellular] + L-tyrosine [extracellular] ⇌ H+ [cytoplasm] + L-tyrosine [cytoplasm]

118. uracil transport in via proton symport reversible (URAt2r)
   H+ [extracellular] + uracil [extracellular] ⇌ H+ [cytoplasm] + uracil [cytoplasm]
   Genes: LEUCOC10_RS02960 or LEUCOC10_RS05805

119. L-valine transport via ABC system (VALabc)
   ATP [cytoplasm] + H2O [cytoplasm] + L-valine [extracellular] → ADP [cytoplasm] + H+ [cytoplasm] + phosphate [cytoplasm] + L-valine [cytoplasm]
   Genes: LEUCOC10_RS02735 or LEUCOC10_RS02745 or LEUCOC10_RS02740 or LEUCOC10_RS02750

120. L-valine reversible transport via proton symport (VALt2r)
   H+ [extracellular] + L-valine [extracellular] ⇌ H+ [cytoplasm] + L-valine [cytoplasm]
   Genes: LEUCOC10_RS02770

121. D-Xylose Reversible Transport (XYLt)
   aldehydo-D-xylose [extracellular] ⇌ aldehydo-D-xylose [cytoplasm]
   Genes: LEUCOC10_RS08225 or LEUCOC10_RS06395 or LEUCOC10_RS04765 or LEUCOC10_RS09240

122. Y+Lat2 Utilized Transport (r1667)
   L-arginine [extracellular] + Ornithine [cytoplasm] ⇌ L-arginine [cytoplasm] + Ornithine [extracellular]
   Genes: LEUCOC10_RS04385 or LEUCOC10_RS04380

123. Major Facilitator(MFS) TCDB:2.A.1.14.6 (r2137)
   Chloride [extracellular] ⇌ Chloride [cytoplasm]
   Genes: LEUCOC10_RS01255

124. Copper transport via ABC system (Cuabc), EC 3.6.3.4
   ATP [cytoplasm] + Cu2+ [extracellular] + H2O [cytoplasm] → ADP [cytoplasm] + Cu2+ [cytoplasm] + H+ [cytoplasm] + phosphate [cytoplasm]
   Genes: LEUCOC10_RS06040

125. Copper export via ATPase (Cut1), EC 3.6.3, 3.6.3.4
   ATP [cytoplasm] + Cu2+ [cytoplasm] + H2O [cytoplasm] → ADP [cytoplasm] + Cu2+ [extracellular] + H+ [cytoplasm] + phosphate [cytoplasm]
   Genes: LEUCOC10_RS06040

126. magnesium transport via ABC system (MG2abc), EC 3.6.3.2
   ATP [cytoplasm] + H2O [cytoplasm] + magnesium [extracellular] → ADP [cytoplasm] + H+ [cytoplasm] + magnesium [cytoplasm] + phosphate [cytoplasm]

127. magnesium transport in/out via permease (no H+) (MGt5)
   magnesium [cytoplasm] ⇌ magnesium [extracellular]
   Genes: LEUCOC10_RS08985